One subsystem of blankName (saracardoso/Metabolic_Models), a genome-scale metabolic model of Homo sapiens: 6 reactions and 3 genes.

1. MAR08744
   H2O + thiamin-PP → H+ + Pi + thiamin-P  (mitochondria)
   Genes: NTPCR

2. MAR04204, EC 2.7.6.2
   ATP + thiamin → AMP + H+ + thiamin-PP  (cytosol)
   Genes: TPK1

3. MAR04206, EC 2.7.6.2
   ATP + thiamin-PP → ADP + thiamin-PPP  (cytosol)
   Genes: TPK1

4. MAR04207, EC 3.6.1.28
   H2O + thiamin-PPP → H+ + Pi + thiamin-PP  (cytosol)
   Genes: THTPA

5. MAR04208, EC 3.6.1.15
   H2O + thiamin-PP → H+ + Pi + thiamin-P  (cytosol)
   Genes: NTPCR

6. MAR08748
   H2O + thiamin-P → Pi + thiamin  (cytosol)

Subsystem: Thiamine metabolism